Novobiocin biosynthesis - Microbacterium sp. PAMC 28756
KEGG pathway mip00401
Organism: Microbacterium sp. PAMC 28756 (Prokaryotes > Bacteria > Actinomycetota > Microbacterium)
Genes are placed on KEGG's reference pathway by orthology. The organism may not use every step.
Class: Metabolism > Biosynthesis of other secondary metabolites

Reactions:
- L-Tyrosine <=> 3-(4-Hydroxyphenyl)pyruvate. L-Tyrosine + 2-Oxoglutarate <=> 3-(4-Hydroxyphenyl)pyruvate + L-Glutamate (R00734, EC 2.6.1.1, 2.6.1.9). Catalysed by aspartate aminotransferase: AXH82_02745; histidinol-phosphate aminotransferase: AXH82_00480, AXH82_01130, AXH82_05890.
- Prephenate => 3-(4-Hydroxyphenyl)pyruvate. Prephenate + NAD+ <=> 3-(4-Hydroxyphenyl)pyruvate + CO2 + NADH + H+ (R01728, EC 1.3.1.12). Catalysed by prephenate dehydrogenase: AXH82_00215.
